Terpenoid backbone biosynthesis in an organism or community that the file does not name
Subsystem of SRR9205695.asm1 (Gibbons-Lab/2021_microbiome_course_data), a genome-scale metabolic model of an organism or community that the file does not name. It holds 4 reactions and 3 genes.
The model file names no subsystems; reactions are grouped by the subsystem or pathway that their identifiers have in BiGG, VMH, KEGG or MetaCyc, so a group may be only a fragment of its pathway.

- Geranylgeranyl diphosphate + Isopentenyl diphosphate => All trans Pentaprenyl diphosphate + Diphosphate in the cytosol. Geranylgeranyltranstransferase (EC 2.5.1.81), encoded by k141_39_117 or k141_62_195.
- Isopentenyl diphosphate + All trans Pentaprenyl diphosphate => All trans Hexaprenyl diphosphate + Diphosphate in the cytosol. Trans pentaprenyltranstransferase (EC 2.5.1.-), encoded by k141_62_195.
- 2-C-methyl-D-erythritol 2,4-cyclodiphosphate + Reduced ferredoxin + H+ <=> Oxidized ferredoxin + 1-hydroxy-2-methyl-2-(E)-butenyl 4-diphosphate + H2O in the cytosol. MECDPDH4E, encoded by k141_39_126.
- 2-C-methyl-D-erythritol 2,4-cyclodiphosphate + NADPH => 1-hydroxy-2-methyl-2-(E)-butenyl 4-diphosphate + H2O + NADP+ in the cytosol. 2C-methyl-D-erythritol 2,4 cyclodiphosphate dehydratase, encoded by k141_39_126.

Genes: k141_39_117, k141_62_195, k141_39_126